One subsystem of GCA_001025215.1 (dienerlab/2026_strain_course), a genome-scale metabolic model of an organism or community that the file does not name: 14 reactions and 7 genes.

- 2-Phospho-D-glycerate <=> H2O + Phosphoenolpyruvate in the cytosol. 2-phospho-D-glycerate hydro-lyase (phosphoenolpyruvate-forming) (EC 4.2.1.11), encoded by AP012330_1_716.
- D-glucose-6-phosphate <=> D-fructose-6-phosphate in the cytosol. D-glucose-6-phosphate aldose-ketose-isomerase (EC 5.3.1.9), encoded by AP012330_1_234.
- beta-D-Glucose 6-phosphate <=> D-fructose-6-phosphate in the cytosol. beta-D-Glucose 6-phosphate ketol-isomerase (EC 5.3.1.9), encoded by AP012330_1_234.
- D-fructose-1,6-bisphosphate <=> Glycerone-phosphate + Glyceraldehyde3-phosphate in the cytosol. D-fructose-1,6-bisphosphate D-glyceraldehyde-3-phosphate-lyase (glycerone-phosphate-forming) (EC 4.1.2.13), encoded by AP012330_1_55.
- Glyceraldehyde3-phosphate <=> Glycerone-phosphate in the cytosol. D-glyceraldehyde-3-phosphate aldose-ketose-isomerase (EC 5.3.1.1), encoded by AP012330_1_930.
- Sedoheptulose 1,7-bisphosphate <=> D-Erythrose4-phosphate + Glycerone-phosphate in the cytosol. Sedoheptulose 1,7-bisphosphate D-glyceraldehyde-3-phosphate-lyase (EC 4.1.2.13), encoded by AP012330_1_55.
- D-fructose-1-phosphate <=> Glycerone-phosphate + D-Glyceraldehyde in the cytosol. D-Fructose 1-phosphate D-glyceraldehyde-3-phosphate-lyase (EC 4.1.2.13), encoded by AP012330_1_55.
- 1,6-di-O-phosphonato-beta-D-fructofuranose <=> Glycerone-phosphate + Glyceraldehyde3-phosphate in the cytosol. beta-D-fructose-1,6-bisphosphate D-glyceraldehyde-3-phosphate-lyase (glycerone-phosphate-forming) (EC 4.1.2.13), encoded by AP012330_1_55.
- Phosphate + NAD + Glyceraldehyde3-phosphate <=> H+ + NADH + 1,3-Bisphospho-D-glycerate in the cytosol. D-Glyceraldehyde-3-phosphate:NAD+ oxidoreductase(phosphorylating) (EC 1.2.1.12), encoded by AP012330_1_1239.
- ATP + 3-Phosphoglycerate <=> ADP + 1,3-Bisphospho-D-glycerate in the cytosol. ATP:3-phospho-D-glycerate 1-phosphotransferase (EC 2.7.2.3), encoded by AP012330_1_929.
- 2-Phospho-D-glycerate <=> 3-Phosphoglycerate in the cytosol. 2-Phospho-D-glycerate 2,3-phosphomutase (EC 5.4.2.11), encoded by AP012330_1_394.
- D-glucose-6-phosphate <=> beta-D-Glucose 6-phosphate in the cytosol. alpha-D-Glucose 6-phosphate ketol-isomerase (EC 5.3.1.9), encoded by AP012330_1_234.
- 3-Phospho-D-erythronate <=> H2O + Phosphoenol-4-deoxy-3-tetrulosonate in the cytosol. 3-Phospho-D-erythronate hydro-lyase (EC 4.2.1.11), encoded by AP012330_1_716.
- 6-O-phosphonato-alpha-D-glucopyranose <=> 6-O-phosphonato-beta-D-fructofuranose in the cytosol. alpha-D-Glucose 6-phosphate ketol-isomerase (EC 5.3.1.9), encoded by AP012330_1_234.

Subsystem: gluconeogenesis I